iLca12A_640 (Fxe/biomodels): Respiratory Complex I
Organism: an organism or community that the file does not name
3 reactions and 1 gene.

1. NADH dehydrogenase (menaquinone-8 & 0 protons), EC 1.6.5.3
   NADH + H+ + Menaquinone 8 => NAD + Menaquinol 8  (cytoplasm)
   Genes: peg1849

2. NADH dehydrogenase (ubiquinone-8 ), EC 1.6.5.3
   NADH + H+ + Ubiquinone-8 => NAD + Ubiquinol-8  (cytoplasm)
   Genes: peg1849

3. NADH dehydrogenase (demethylmenaquinone-8 & 0 protons), EC 1.6.5.3
   NADH + H+ + 2-Demethylmenaquinone 8 => NAD + 2-Demethylmenaquinol 8  (cytoplasm)
   Genes: peg1849